One subsystem of SRR9220524.asm1 (Gibbons-Lab/2021_microbiome_course_data), a genome-scale metabolic model of an organism or community that the file does not name: 9 reactions and 12 genes.
The model file names no subsystems; reactions are grouped by the subsystem or pathway that their identifiers have in BiGG, VMH, KEGG or MetaCyc, so a group may be only a fragment of its pathway.

reaction | equation | compartment | EC | gene rule | PMID
Alanine racemase | L-Alanine <=> D-Alanine | cytosol | 5.1.1.1 | k141_29_113 or k141_50_107 | -
L-alanine transaminase | 2-Oxoglutarate + L-Alanine <=> L-Glutamate + Pyruvate | cytosol | 2.6.1.2 | k141_39_92 or k141_43_146 or k141_64_4 or k141_65_20 | -
Aspartate transaminase | 2-Oxoglutarate + L-Aspartate <=> L-Glutamate + Oxaloacetate | cytosol | 2.6.1.1 | k141_39_3 or k141_43_146 or k141_64_4 or k141_65_20 | -
L-asparaginase | L-Asparagine + H2O => L-Aspartate + Ammonium | periplasm | 3.5.1.1, 3.5.1.38, 3.5.5.4 | k141_54_5 | -
Aspartate racemase | D-Aspartate <=> L-Aspartate | cytosol | 5.1.1.13 | k141_24_6 | -
Asparagine synthase (glutamine-hydrolysing) | L-Aspartate + ATP + L-Glutamine + H2O => AMP + L-Asparagine + L-Glutamate + H+ + Diphosphate | cytosol | 6.3.5.4 | k141_39_5 or k141_51_95 | -
L-asparaginase | L-Asparagine + H2O => L-Aspartate + Ammonium | cytosol | 3.5.1.1, 3.5.1.38, 3.5.5.4 | k141_39_5 or k141_51_95 or k141_54_5 | -
Asparagine synthetase | L-Aspartate + ATP + Ammonium => AMP + L-Asparagine + H+ + Diphosphate | cytosol | 6.3.1.1, 6.3.5.4 | k141_51_95 or k141_54_5 | -
L-aspartate oxidase | L-Aspartate + H2O + O2 => Hydrogen peroxide + Ammonium + Oxaloacetate | cytosol | 1.4.3.16, 1.4.3.2 | k141_11_84 | -

Subsystem: Alanine and Aspartate Metabolism